# Chloroalkane and chloroalkene degradation - Bradyrhizobium sp. BF49
KEGG pathway brad00625
Organism: Bradyrhizobium sp. BF49 (Prokaryotes > Bacteria > Alphaproteobacteria > Bradyrhizobium)
The steps and any description are KEGG's general ones. This genome's genes are matched to them by orthology.
Class: Metabolism > Xenobiotics biodegradation and metabolism

## Reactions
2-Chloroethanol => Chloroacetaldehyde. 2-Chloroethanol + 2 Ferricytochrome c <=> Chloroacetaldehyde + 2 Ferrocytochrome c + 2 H+ (R05285, EC 1.1.2.8). Catalysed by alcohol dehydrogenase (cytochrome c): BF49_5350, BF49_5373.
Chloroacetaldehyde => Chloroacetic acid. Chloroacetaldehyde + NAD+ + H2O <=> Chloroacetic acid + NADH + H+ (R05286, EC 1.2.1.3). Catalysed by aldehyde dehydrogenase (NAD+): BF49_1272, BF49_1867, BF49_3132.
Chloroacetic acid => Glycolate. Chloroacetic acid + H2O <=> Glycolate + Hydrochloric acid (R05287, EC 3.8.1.2, 3.8.1.3). Catalysed by 2-haloacid dehalogenase: BF49_0687, BF49_3087; haloacetate dehalogenase: BF49_3030.
trans-3-Chloro-2-propene-1-ol => trans-3-Chloroallyl aldehyde. trans-3-Chloro-2-propene-1-ol + NAD+ <=> trans-3-Chloroallyl aldehyde + NADH + H+ (R05233, EC 1.1.1.1). Catalysed by S-(hydroxymethyl)glutathione dehydrogenase / alcohol dehydrogenase: BF49_4089, BF49_5355, BF49_5361; alcohol dehydrogenase, propanol-preferring: BF49_0969, BF49_1904.
trans-3-Chloroallyl aldehyde => trans-3-Chloroacrylic acid. trans-3-Chloroallyl aldehyde + H2O <=> trans-3-Chloroacrylic acid + 2 H+ (R05237, EC 1.2.1.3). Catalysed by aldehyde dehydrogenase (NAD+): BF49_1272, BF49_1867, BF49_3132.
cis-3-Chloro-2-propene-1-ol => cis-3-Chloroallyl aldehyde. cis-3-Chloro-2-propene-1-ol + NAD+ <=> cis-3-Chloroallyl aldehyde + NADH + H+ (R05234, EC 1.1.1.1). Catalysed by S-(hydroxymethyl)glutathione dehydrogenase / alcohol dehydrogenase: BF49_4089, BF49_5355, BF49_5361; alcohol dehydrogenase, propanol-preferring: BF49_0969, BF49_1904.
cis-3-Chloroallyl aldehyde => cis-3-Chloroacrylic acid. cis-3-Chloroallyl aldehyde + H2O <=> cis-3-Chloroacrylic acid + 2 H+ (R05238, EC 1.2.1.3). Catalysed by aldehyde dehydrogenase (NAD+): BF49_1272, BF49_1867, BF49_3132.
